Gut microbiome atlas model msp_0033: Glycerolipid metabolism
Organism: Bacteroides fragilis 2 (metagenomic species pangenome msp_0033)
14 reactions.
The model file names no subsystems; reactions are grouped by the subsystem or pathway that their identifiers have in BiGG, VMH, KEGG or MetaCyc, so a group may be only a fragment of its pathway.

1. Glycerol:NAD+ oxidoreductase (rxn00763), EC 1.1.1.1, 1.1.1.2, 1.1.1.21, 1.1.1.72
   NADH + H+ + D-Glyceraldehyde -> NAD + Glycerol  (cytosol)

2. ATP:glycerol 3-phosphotransferase (rxn00615), EC 2.7.1.30
   ATP + Glycerol -> ADP + Glycerol-3-phosphate  (cytosol)

3. acyl-CoA:sn-glycerol-3-phosphate 1-O-acyltransferase (rxn05901), EC 2.3.1.15
   Glycerol-3-phosphate + Acyl-CoA -> CoA + 1-Acyl-sn-glycerol 3-phosphate  (cytosol)

4. 1-acylglycerol-3-phosphate O-acyltransferase (rxn06140), EC 2.3.1.51
   1-Acyl-sn-glycerol 3-phosphate + Acyl-CoA -> CoA + 1,2-diacyl-sn-glycerol 3-phosphate  (cytosol)

5. Glycerol:NADP+ oxidoreductase (rxn00765), EC 1.1.1.1, 1.1.1.2, 1.1.1.21, 1.1.1.72
   NADPH + H+ + D-Glyceraldehyde -> NADP + Glycerol  (cytosol)

6. D-Glyceraldehyde:NAD+ oxidoreductase (rxn01286), EC 1.2.1.3
   H2O + NAD + D-Glyceraldehyde -> NADH + 2 H+ + Glycerate  (cytosol)

7. propane-1,3-diol:NAD+ 1-oxidoreductase (rxn02235), EC 1.1.1.202
   NADH + H+ + 3-Hydroxypropanal -> NAD + 1,3-Propanediol  (cytosol)

8. Digalactosyl-diacylglycerol galactohydrolase (rxn11609), EC 3.2.1.22
   H2O + DGDG -> Galactose + MGDG  (cytosol)

9. ATP:1,2-diacylglycerol 3-phosphotransferase (rxn06139), EC 2.7.1.107
   ATP + 1,2-Diacyl-sn-glycerol -> ADP + 1,2-diacyl-sn-glycerol 3-phosphate  (cytosol)

10. 1,2-Diacyl-sn-glycerol acylhydrolase (rxn06217), EC 3.1.1.3, 3.1.1.79
   H2O + 1,2-Diacyl-sn-glycerol -> Carboxylic acid + H+ + Glyceride  (cytosol)

11. UDPglucose:1,2-diacylglycerol 3-D-glucosyltransferase (rxn06219), EC 2.4.1.157
   UDP-glucose + 1,2-Diacyl-sn-glycerol <-> UDP + Glcbeta1->3acyl2Gro  (cytosol)

12. Diglucosyl diacylglycerol synthase (rxn06671), EC 2.4.1.-
   UDP-glucose + Glcbeta1->3acyl2Gro <-> UDP + Diglucosyl-diacylglycerol  (cytosol)

13. Phosphatidylglycerol:membrane-derived-oligosaccharide-D-glucose (rxn06850), EC 2.7.8.20
   Phosphatidylglycerol + Diglucosyl-diacylglycerol <-> 1,2-Diacyl-sn-glycerol + Glycerophosphoglycoglycerolipid  (cytosol)

14. UDP-sulfoquinovose:diacylglycerol alpha-D-sulfoquinovosyltransferase (rxn07172), EC 2.4.1.-
   UDP-6-sulfoquinovose + 1,2-Diacyl-sn-glycerol <-> UDP + SQDG  (cytosol)